Pentose phosphate pathway in Gardnerella vaginalis
Subsystem of 2702.492 (emmamglass/bacterialvaginosis_interactions), a genome-scale metabolic model of Gardnerella vaginalis. It holds 13 reactions and 15 genes.
The model file names no subsystems; reactions are grouped by the subsystem or pathway that their identifiers have in BiGG, VMH, KEGG or MetaCyc, so a group may be only a fragment of its pathway.
Gene identifiers with a prefix, such as gvg:HMPREF0421_20202, appear to be sequence matches in KEGG and can belong to other species.

- ATP + D-Ribose <=> ADP + H+ + ribose-5-phosphate in the cytosol. Ribokinase (EC 2.7.1.15), encoded by gvg:HMPREF0421_20202 or phau:PH4a_17015.
- ribose-5-phosphate + ATP <=> PRPP + AMP + H+ in the cytosol. 5-phosphoribose pyrophosphorylase (EC 2.7.6.1), encoded by gva:HMPREF0424_1175 or gva:HMPREF0424_1015.
- ribose-5-phosphate <=> D-Ribulose5-phosphate in the cytosol. 5-phosphoribose isomerase (EC 5.3.1.6), encoded by gva:HMPREF0424_0296.
- NADP + 6-Phospho-D-gluconate <=> D-Ribulose5-phosphate + NADPH + CO2 in the cytosol. Phosphogluconate Dehydrogenase (Decarboxylating) (EC 1.1.1.351, 1.1.1.44), encoded by gva:HMPREF0424_0180 or snu:SPNA45_01674.
- D-Ribulose5-phosphate <=> D-Xylulose5-phosphate in the cytosol. Erythrose-4-Phosphate Epimerase (EC 5.1.3.1), encoded by gva:HMPREF0424_0803.
- D-Xylulose5-phosphate + alpha-D-Ribose 5-phosphate <=> Glyceraldehyde3-phosphate + Sedoheptulose7-phosphate in the cytosol. Transketolase (EC 2.2.1.1), encoded by gva:HMPREF0424_0902.
- Sedoheptulose7-phosphate + Glyceraldehyde3-phosphate <=> D-fructose-6-phosphate + D-Erythrose4-phosphate in the cytosol. Transaldolase (EC 2.2.1.2), encoded by gva:HMPREF0424_0903.
- D-Xylulose5-phosphate + D-Erythrose4-phosphate <=> 6-O-phosphonato-beta-D-fructofuranose + Glyceraldehyde3-phosphate in the cytosol. D-Fructose 6-phosphate:D-glyceraldehyde-3-phosphate glycolaldehyde transferase (EC 2.2.1.1), encoded by gva:HMPREF0424_0902.
- Phosphate + D-Xylulose5-phosphate => H2O + Glyceraldehyde3-phosphate + Acetylphosphate in the cytosol. D-Xylulose 5-Phosphate D-Glyceraldehyde-3-Phosphate-Lyase (Adding Phosphate; Acetyl-Phosphate-Forming) (EC 4.1.2.22, 4.1.2.9), encoded by gvg:HMPREF0421_20576.
- deoxyribose-5-phosphate + ADP + H+ <=> Thyminose + ATP in the cytosol. Deoxyribokinase (EC 2.7.1.15), encoded by gvg:HMPREF0421_20202 or phau:PH4a_17015.
- NADP + beta-D-Glucose 6-phosphate <=> NADPH + H+ + 6-phospho-D-glucono-1-5-lactone in the cytosol. 6-phosphoglucose dehydrogenase (EC 1.1.1.49), encoded by gva:HMPREF0424_0185.
- 6-phospho-D-glucono-1-5-lactone + H2O <=> 6-Phospho-D-gluconate + H+ in the cytosol. 6-Phosphogluconolactonase (EC 3.1.1.31), encoded by gva:HMPREF0424_0183.
- Ribose 1-phosphate <=> alpha-D-Ribose 5-phosphate in the cytosol. Phosphoglucomutase (EC 5.4.2.2, 5.4.2.7), encoded by gva:HMPREF0424_0298 or salx:SALLE_v1c03860.